Mismatch repair - Synechococcus sp. WH 8109
KEGG pathway syh03430
Organism: Synechococcus sp. WH 8109 (Prokaryotes > Bacteria > Cyanobacteriota > Synechococcus)
The steps and any description are KEGG's general ones. This genome's genes are matched to them by orthology.
Class: Genetic Information Processing > Replication and repair

[Genes]
* mutS (Syncc8109_0085): DNA mismatch repair protein MutS [K03555]
* mutS2 (Syncc8109_0561): MutS2 family protein [K07456]
* pcrA (Syncc8109_0179): ATP-dependent DNA helicase PcrA [K03657; EC 5.6.2.4]
* Syncc8109_2411: exodeoxyribonuclease VII, large subunit [K03601; EC 3.1.11.6]
* Syncc8109_2412: exodeoxyribonuclease VII small subunit [K03602; EC 3.1.11.6]
* recJ (Syncc8109_1347): single-stranded-DNA-specific exonuclease RecJ [K07462; EC 3.1.-.-]
* ssb (Syncc8109_0127): single-strand binding protein [K03111]
* dnaE (Syncc8109_1526): DNA polymerase III, alpha subunit [K02337; EC 2.7.7.7]
* dnaN (Syncc8109_0001): DNA polymerase III, beta subunit [K02338; EC 2.7.7.7]
* dnaX (Syncc8109_0066): DNA-directed DNA polymerase [K02343; EC 2.7.7.7]
* Syncc8109_0079: DNA polymerase III, delta subunit [K02340; EC 2.7.7.7]
* holB (Syncc8109_2488): DNA polymerase III, delta prime subunit [K02341; EC 2.7.7.7]
* dnaQ (Syncc8109_1545): putative DNA polymerase III, epsilon subunit [K02342; EC 2.7.7.7]
* Syncc8109_2629: DNA ligase, NAD-dependent [K01972; EC 6.5.1.2]
